A KEGG organism pathway
Organism: Kovacikia minuta (Prokaryotes > Bacteria > Cyanobacteriota > Kovacikia)
Genes are placed on KEGG's reference pathway by orthology. The organism may not use every step.

Reaction sequence 1 (genes listed for only part of it):
(1) Acetyl-CoA => Malonyl-CoA. ATP + Acetyl-CoA + HCO3- <=> ADP + Orthophosphate + Malonyl-CoA (R00742, EC 6.4.1.2). Catalysed by acetyl-CoA carboxylase, biotin carboxylase subunit: accC (K9N68_15680); acetyl-CoA carboxylase carboxyl transferase subunit alpha: K9N68_11170; acetyl-CoA carboxylase carboxyl transferase subunit beta: accD (K9N68_11740); acetyl-CoA carboxylase biotin carboxyl carrier protein: accB (K9N68_06150).
(2) Malonyl-CoA => Malonyl-[acyl-carrier protein]. Malonyl-CoA + Acyl-carrier protein <=> CoA + Malonyl-[acyl-carrier protein] (R01626, EC 2.3.1.39). Catalysed by [acyl-carrier-protein] S-malonyltransferase: fabD (K9N68_15755).
(3) From the substrate of step 1: Acetyl-CoA => Acetyl-[acyl-carrier protein]. Reaction R01624. No gene is listed for this step.
(4) Acetyl-[acyl-carrier protein] + Malonyl-[acyl-carrier protein] => Acetoacetyl-[acp]. Acetyl-[acyl-carrier protein] + Malonyl-[acyl-carrier protein] <=> Acetoacetyl-[acp] + CO2 + Acyl-carrier protein (R04355, EC 2.3.1.179). Catalysed by 3-oxoacyl-[acyl-carrier-protein] synthase II: fabF (K9N68_00125), K9N68_26015.
Alternative to steps 3-4: Acetyl-CoA + Malonyl-[acyl-carrier protein] => Acetoacetyl-[acp]. Acetyl-CoA + Malonyl-[acyl-carrier protein] <=> Acetoacetyl-[acp] + CoA + CO2 (R10707, EC 2.3.1.180). Catalysed by 3-oxoacyl-[acyl-carrier-protein] synthase III: K9N68_15770, K9N68_18055.

Reaction sequence 2 (genes listed for only part of it):
(1) Palmitoyl-CoA => trans-Hexadec-2-enoyl-CoA. Palmitoyl-CoA + FAD <=> trans-Hexadec-2-enoyl-CoA + FADH2 (R01279, EC 1.3.99.-). Catalysed by acyl-CoA dehydrogenase: K9N68_04310.
(2) trans-Hexadec-2-enoyl-CoA <=> (S)-3-Hydroxyhexadecanoyl-CoA. Reaction R04738. No gene is listed for this step.
(3) (S)-3-Hydroxyhexadecanoyl-CoA <=> 3-Oxopalmitoyl-CoA. Reaction R04737. No gene is listed for this step.
(4) 3-Oxopalmitoyl-CoA <=> Tetradecanoyl-CoA + Acetyl-CoA. Tetradecanoyl-CoA + Acetyl-CoA <=> CoA + 3-Oxopalmitoyl-CoA (R03991, EC 2.3.1.16). Catalysed by acetyl-CoA acyltransferase: K9N68_04305.
(5) Tetradecanoyl-CoA => trans-Tetradec-2-enoyl-CoA. Tetradecanoyl-CoA + FAD <=> trans-Tetradec-2-enoyl-CoA + FADH2 (R03990, EC 1.3.99.-). Catalysed by acyl-CoA dehydrogenase: K9N68_04310.
(6) trans-Tetradec-2-enoyl-CoA <=> (S)-3-Hydroxytetradecanoyl-CoA. Reaction R04740. No gene is listed for this step.
(7) (S)-3-Hydroxytetradecanoyl-CoA <=> 3-Oxotetradecanoyl-CoA. Reaction R04739. No gene is listed for this step.
(8) 3-Oxotetradecanoyl-CoA <=> Lauroyl-CoA + Acetyl-CoA. Lauroyl-CoA + Acetyl-CoA <=> CoA + 3-Oxotetradecanoyl-CoA (R03858, EC 2.3.1.16). Catalysed by acetyl-CoA acyltransferase: K9N68_04305.
(9) Lauroyl-CoA => 2-trans-Dodecenoyl-CoA. Lauroyl-CoA + FAD <=> 2-trans-Dodecenoyl-CoA + FADH2 (R03857, EC 1.3.99.-). Catalysed by acyl-CoA dehydrogenase: K9N68_04310.
(10) 2-trans-Dodecenoyl-CoA <=> (S)-3-Hydroxydodecanoyl-CoA. Reaction R04170. No gene is listed for this step.
(11) (S)-3-Hydroxydodecanoyl-CoA <=> 3-Oxododecanoyl-CoA. Reaction R04741. No gene is listed for this step.
(12) 3-Oxododecanoyl-CoA <=> Decanoyl-CoA + Acetyl-CoA. Decanoyl-CoA + Acetyl-CoA <=> CoA + 3-Oxododecanoyl-CoA (R04742, EC 2.3.1.16). Catalysed by acetyl-CoA acyltransferase: K9N68_04305.
(13) Decanoyl-CoA => trans-Dec-2-enoyl-CoA. Decanoyl-CoA + FAD <=> trans-Dec-2-enoyl-CoA + FADH2 (R04754, EC 1.3.99.-). Catalysed by acyl-CoA dehydrogenase: K9N68_04310.
(14) trans-Dec-2-enoyl-CoA <=> (S)-Hydroxydecanoyl-CoA. Reaction R04744. No gene is listed for this step.
(15) (S)-Hydroxydecanoyl-CoA <=> 3-Oxodecanoyl-CoA. Reaction R04743. No gene is listed for this step.
(16) 3-Oxodecanoyl-CoA <=> Octanoyl-CoA + Acetyl-CoA. Octanoyl-CoA + Acetyl-CoA <=> CoA + 3-Oxodecanoyl-CoA (R03778, EC 2.3.1.16). Catalysed by acetyl-CoA acyltransferase: K9N68_04305.
(17) Octanoyl-CoA => trans-Oct-2-enoyl-CoA. Octanoyl-CoA + FAD <=> trans-Oct-2-enoyl-CoA + FADH2 (R03777, EC 1.3.99.-). Catalysed by acyl-CoA dehydrogenase: K9N68_04310.
(18) trans-Oct-2-enoyl-CoA <=> (S)-3-Hydroxyoctanoyl-CoA. Reaction R04746. No gene is listed for this step.
(19) (S)-3-Hydroxyoctanoyl-CoA <=> 3-Oxooctanoyl-CoA. Reaction R04745. No gene is listed for this step.
(20) 3-Oxooctanoyl-CoA <=> Hexanoyl-CoA + Acetyl-CoA. Hexanoyl-CoA + Acetyl-CoA <=> CoA + 3-Oxooctanoyl-CoA (R04747, EC 2.3.1.16). Catalysed by acetyl-CoA acyltransferase: K9N68_04305.
(21) Hexanoyl-CoA => trans-Hex-2-enoyl-CoA. Hexanoyl-CoA + FAD <=> trans-Hex-2-enoyl-CoA + FADH2 (R04751, EC 1.3.99.-). Catalysed by acyl-CoA dehydrogenase: K9N68_04310.
(22) trans-Hex-2-enoyl-CoA <=> (S)-Hydroxyhexanoyl-CoA. Reaction R04749. No gene is listed for this step.
(23) (S)-Hydroxyhexanoyl-CoA <=> 3-Oxohexanoyl-CoA. Reaction R04748. No gene is listed for this step.
(24) 3-Oxohexanoyl-CoA <=> Butanoyl-CoA + Acetyl-CoA. Acetyl-CoA + Butanoyl-CoA <=> CoA + 3-Oxohexanoyl-CoA (R01177, EC 2.3.1.16). Catalysed by acetyl-CoA acyltransferase: K9N68_04305.
(25) Butanoyl-CoA <=> Crotonoyl-CoA. Butanoyl-CoA + FAD <=> FADH2 + Crotonoyl-CoA (R01175, EC 1.3.99.-). Catalysed by acyl-CoA dehydrogenase: K9N68_04310.
(26) Crotonoyl-CoA <=> (S)-3-Hydroxybutanoyl-CoA. Reaction R03026. No gene is listed for this step.
(27) (S)-3-Hydroxybutanoyl-CoA <=> Acetoacetyl-CoA. Reaction R01975. No gene is listed for this step.
(28) Acetoacetyl-CoA <=> Acetyl-CoA. 2 Acetyl-CoA <=> CoA + Acetoacetyl-CoA (R00238, EC 2.3.1.16). Catalysed by acetyl-CoA acyltransferase: K9N68_04305.

Further reactions:
Acetoacetyl-[acp] => (3R)-3-Hydroxybutanoyl-[acyl-carrier protein]. (3R)-3-Hydroxybutanoyl-[acyl-carrier protein] + NADP+ <=> Acetoacetyl-[acp] + NADPH + H+ (R04533, EC 1.1.1.100). Catalysed by 3-oxoacyl-[acyl-carrier protein] reductase: fabG (K9N68_03005), K9N68_34875.
But-2-enoyl-[acyl-carrier protein] => Butyryl-[acp]. Butyryl-[acp] + NAD+ <=> But-2-enoyl-[acyl-carrier protein] + NADH + H+ (R04429, EC 1.3.1.9). Catalysed by enoyl-[acyl-carrier protein] reductase I: fabI (K9N68_12465).
But-2-enoyl-[acyl-carrier protein] => Butyryl-[acp]. Butyryl-[acp] + NADP+ <=> But-2-enoyl-[acyl-carrier protein] + NADPH + H+ (R04430, EC 1.3.1.10). Catalysed by enoyl-[acyl-carrier protein] reductase I: fabI.
Butyryl-[acp] + Malonyl-[acyl-carrier protein] => 3-Oxohexanoyl-[acp]. Butyryl-[acp] + Malonyl-[acyl-carrier protein] <=> 3-Oxohexanoyl-[acp] + CO2 + Acyl-carrier protein (R04952, EC 2.3.1.179). Catalysed by 3-oxoacyl-[acyl-carrier-protein] synthase II: fabF, K9N68_26015.
3-Oxohexanoyl-[acp] => (3R)-3-Hydroxyhexanoyl-[acyl-carrier protein]. (3R)-3-Hydroxyhexanoyl-[acyl-carrier protein] + NADP+ <=> 3-Oxohexanoyl-[acp] + NADPH + H+ (R04953, EC 1.1.1.100). Catalysed by 3-oxoacyl-[acyl-carrier protein] reductase: fabG, K9N68_34875.
trans-Hex-2-enoyl-[acp] => Hexanoyl-[acp]. Hexanoyl-[acp] + NAD+ <=> trans-Hex-2-enoyl-[acp] + NADH + H+ (R04955, EC 1.3.1.9). Catalysed by enoyl-[acyl-carrier protein] reductase I: fabI.
trans-Hex-2-enoyl-[acp] => Hexanoyl-[acp]. Hexanoyl-[acp] + NADP+ <=> trans-Hex-2-enoyl-[acp] + NADPH + H+ (R04956, EC 1.3.1.10). Catalysed by enoyl-[acyl-carrier protein] reductase I: fabI.
Hexanoyl-[acp] + Malonyl-[acyl-carrier protein] => 3-Oxooctanoyl-[acp]. Hexanoyl-[acp] + Malonyl-[acyl-carrier protein] <=> 3-Oxooctanoyl-[acp] + CO2 + Acyl-carrier protein (R04957, EC 2.3.1.179). Catalysed by 3-oxoacyl-[acyl-carrier-protein] synthase II: fabF, K9N68_26015.
3-Oxooctanoyl-[acp] => (3R)-3-Hydroxyoctanoyl-[acyl-carrier protein]. (3R)-3-Hydroxyoctanoyl-[acyl-carrier protein] + NADP+ <=> 3-Oxooctanoyl-[acp] + NADPH + H+ (R04536, EC 1.1.1.100). Catalysed by 3-oxoacyl-[acyl-carrier protein] reductase: fabG, K9N68_34875.
trans-Oct-2-enoyl-[acp] => Octanoyl-[acp]. Octanoyl-[acp] + NAD+ <=> trans-Oct-2-enoyl-[acp] + NADH + H+ (R04958, EC 1.3.1.9). Catalysed by enoyl-[acyl-carrier protein] reductase I: fabI.
trans-Oct-2-enoyl-[acp] => Octanoyl-[acp]. Octanoyl-[acp] + NADP+ <=> trans-Oct-2-enoyl-[acp] + NADPH + H+ (R04959, EC 1.3.1.10). Catalysed by enoyl-[acyl-carrier protein] reductase I: fabI.
Octanoyl-[acp] + Malonyl-[acyl-carrier protein] => 3-Oxodecanoyl-[acp]. Octanoyl-[acp] + Malonyl-[acyl-carrier protein] <=> 3-Oxodecanoyl-[acp] + CO2 + Acyl-carrier protein (R04960, EC 2.3.1.179). Catalysed by 3-oxoacyl-[acyl-carrier-protein] synthase II: fabF, K9N68_26015.
3-Oxodecanoyl-[acp] => (3R)-3-Hydroxydecanoyl-[acyl-carrier protein]. (3R)-3-Hydroxydecanoyl-[acyl-carrier protein] + NADP+ <=> 3-Oxodecanoyl-[acp] + NADPH (R04534, EC 1.1.1.100). Catalysed by 3-oxoacyl-[acyl-carrier protein] reductase: fabG, K9N68_34875.
trans-Dec-2-enoyl-[acp] => Decanoyl-[acp]. Decanoyl-[acp] + NAD+ <=> trans-Dec-2-enoyl-[acp] + NADH + H+ (R04961, EC 1.3.1.9). Catalysed by enoyl-[acyl-carrier protein] reductase I: fabI.
trans-Dec-2-enoyl-[acp] => Decanoyl-[acp]. Decanoyl-[acp] + NADP+ <=> trans-Dec-2-enoyl-[acp] + NADPH + H+ (R04962, EC 1.3.1.10). Catalysed by enoyl-[acyl-carrier protein] reductase I: fabI.
Decanoyl-[acp] + Malonyl-[acyl-carrier protein] => 3-Oxododecanoyl-[acp]. Decanoyl-[acp] + Malonyl-[acyl-carrier protein] <=> 3-Oxododecanoyl-[acp] + CO2 + Acyl-carrier protein (R04963, EC 2.3.1.179). Catalysed by 3-oxoacyl-[acyl-carrier-protein] synthase II: fabF, K9N68_26015.
3-Oxododecanoyl-[acp] => (3R)-3-Hydroxydodecanoyl-[acyl-carrier protein]. (3R)-3-Hydroxydodecanoyl-[acyl-carrier protein] + NADP+ <=> 3-Oxododecanoyl-[acp] + NADPH + H+ (R04964, EC 1.1.1.100). Catalysed by 3-oxoacyl-[acyl-carrier protein] reductase: fabG, K9N68_34875.
trans-Dodec-2-enoyl-[acp] => Dodecanoyl-[acyl-carrier protein]. Dodecanoyl-[acyl-carrier protein] + NAD+ <=> trans-Dodec-2-enoyl-[acp] + NADH + H+ (R04724, EC 1.3.1.9). Catalysed by enoyl-[acyl-carrier protein] reductase I: fabI.
trans-Dodec-2-enoyl-[acp] => Dodecanoyl-[acyl-carrier protein]. Dodecanoyl-[acyl-carrier protein] + NADP+ <=> trans-Dodec-2-enoyl-[acp] + NADPH + H+ (R04725, EC 1.3.1.10). Catalysed by enoyl-[acyl-carrier protein] reductase I: fabI.
Dodecanoyl-[acyl-carrier protein] + Malonyl-[acyl-carrier protein] => 3-Oxotetradecanoyl-[acp]. Dodecanoyl-[acyl-carrier protein] + Malonyl-[acyl-carrier protein] <=> 3-Oxotetradecanoyl-[acp] + CO2 + Acyl-carrier protein (R04726, EC 2.3.1.179). Catalysed by 3-oxoacyl-[acyl-carrier-protein] synthase II: fabF, K9N68_26015.
3-Oxotetradecanoyl-[acp] => (3R)-3-Hydroxytetradecanoyl-[acyl-carrier protein]. (3R)-3-Hydroxytetradecanoyl-[acyl-carrier protein] + NADP+ <=> 3-Oxotetradecanoyl-[acp] + NADPH + H+ (R04566, EC 1.1.1.100). Catalysed by 3-oxoacyl-[acyl-carrier protein] reductase: fabG, K9N68_34875.
trans-Tetradec-2-enoyl-[acp] => Tetradecanoyl-[acp]. Tetradecanoyl-[acp] + NAD+ <=> trans-Tetradec-2-enoyl-[acp] + NADH + H+ (R04966, EC 1.3.1.9). Catalysed by enoyl-[acyl-carrier protein] reductase I: fabI.
trans-Tetradec-2-enoyl-[acp] => Tetradecanoyl-[acp]. Tetradecanoyl-[acp] + NADP+ <=> trans-Tetradec-2-enoyl-[acp] + NADPH + H+ (R04967, EC 1.3.1.10). Catalysed by enoyl-[acyl-carrier protein] reductase I: fabI.
Tetradecanoyl-[acp] + Malonyl-[acyl-carrier protein] => 3-Oxohexadecanoyl-[acp]. Tetradecanoyl-[acp] + Malonyl-[acyl-carrier protein] <=> 3-Oxohexadecanoyl-[acp] + CO2 + Acyl-carrier protein (R04968, EC 2.3.1.179). Catalysed by 3-oxoacyl-[acyl-carrier-protein] synthase II: fabF, K9N68_26015.
3-Oxohexadecanoyl-[acp] => (3R)-3-Hydroxypalmitoyl-[acyl-carrier protein]. (3R)-3-Hydroxypalmitoyl-[acyl-carrier protein] + NADP+ <=> 3-Oxohexadecanoyl-[acp] + NADPH + H+ (R04543, EC 1.1.1.100). Catalysed by 3-oxoacyl-[acyl-carrier protein] reductase: fabG, K9N68_34875.
trans-Hexadec-2-enoyl-[acp] => Hexadecanoyl-[acp]. Hexadecanoyl-[acp] + NAD+ <=> trans-Hexadec-2-enoyl-[acp] + NADH + H+ (R04969, EC 1.3.1.9). Catalysed by enoyl-[acyl-carrier protein] reductase I: fabI.
trans-Hexadec-2-enoyl-[acp] => Hexadecanoyl-[acp]. Hexadecanoyl-[acp] + NADP+ <=> trans-Hexadec-2-enoyl-[acp] + NADPH + H+ (R04970, EC 1.3.1.10). Catalysed by enoyl-[acyl-carrier protein] reductase I: fabI.
Hexadecanoic acid => Palmitoyl-CoA. ATP + Hexadecanoic acid + CoA <=> AMP + Palmitoyl-CoA + Diphosphate (R01280, EC 6.2.1.3). Catalysed by long-chain-fatty-acid---CoA ligase: K9N68_04295.
Hexadecanoyl-[acp] => 3-Oxostearoyl-[acp]. Hexadecanoyl-[acp] + Malonyl-[acyl-carrier protein] <=> 3-Oxostearoyl-[acp] + Acyl-carrier protein + CO2 (R07762, EC 2.3.1.179). Catalysed by 3-oxoacyl-[acyl-carrier-protein] synthase II: fabF, K9N68_26015.
3-Oxostearoyl-[acp] => (3R)-3-Hydroxyoctadecanoyl-[acyl-carrier protein]. 3-Oxostearoyl-[acp] + NADPH + H+ <=> (3R)-3-Hydroxyoctadecanoyl-[acyl-carrier protein] + NADP+ (R07763, EC 1.1.1.100). Catalysed by 3-oxoacyl-[acyl-carrier protein] reductase: fabG, K9N68_34875.
(2E)-Octadecenoyl-[acp] => Octadecanoyl-[acyl-carrier protein]. (2E)-Octadecenoyl-[acp] + NADH + H+ <=> Octadecanoyl-[acyl-carrier protein] + NAD+ (R07765, EC 1.3.1.9). Catalysed by enoyl-[acyl-carrier protein] reductase I: fabI.

Name of this pathway: Fatty acid metabolism - Kovacikia minuta
KEGG pathway kov01212
Class: Pathway map

Modules complete in this genome:
beta-Oxidation, acyl-CoA synthesis (M00086)
Fatty acid biosynthesis, initiation (M00082)
